One subsystem of AGORA2 Enterococcus faecalis OG1X, a genome-scale metabolic model of Enterococcus faecalis OG1X, version 2.01: 5 reactions and 8 genes.

reaction | equation | compartment | EC | gene rule | PMID
Cystathionine Gamma-Lyase | H2O + selenomethionine ⇌ 2-Oxobutanoate + Methaneselenol + Ammonium | cytosol | 4.4.1.1 | 1027372.3.625.peg | -
Se-Adenosylselenohomocysteine Hydrolase | H2O + Se-Adenosylselenohomocysteine → Adenosine + Selenohomocysteine | cytosol | 3.3.1.1 | OG1X_RS10930 or WP_002381050.1 | -
Selanocystathionine Beta-Synthase | Selenohomocysteine + L-serine → H2O + Selenocystathionine | cytosol | 4.2.1.22 | OG1X_RS06750 | -
Selenophosphate Synthase | ATP + H2O + Selenide → AMP + phosphate + Selenophosphate | cytosol | 2.7.9.3 | OG1X_RS03885 | -
selenocysteine synthase | Selenophosphate + L-Seryl-tRNA(Sec) → H+ + phosphate + L-Selenocysteinyl-tRNA(Sec) | cytosol | 2.9.1.1 | WP_002384145.1 or WP_002378362.1 or OG1X_RS03650 | -

Genes: 1027372.3.625.peg, OG1X_RS10930, WP_002381050.1, WP_002384145.1, WP_002378362.1, OG1X_RS03650, OG1X_RS06750, OG1X_RS03885

Subsystem: Selenoamino acid metabolism